One subsystem of AGORA2 Enterococcus faecalis RMC1, a genome-scale metabolic model of Enterococcus faecalis RMC1, version 2.01: 22 reactions and 16 genes.

1. Carbamoyl-Phosphate Synthase (Glutamine-Hydrolysing), EC 6.3.5.5
   2 ATP + L-glutamine + Water + Bicarbonate => 2 ADP + Carbamoyl phosphate + L-glutamate + 2 proton + hydrogenphosphate  (cytosol)
   Genes: 1169299.3.1742_1.peg or 1169299.3.1743_4.peg

2. aspartate carbamoyltransferase, EC 2.1.3.2
   L-aspartate + Carbamoyl phosphate => N-Carbamoyl-L-aspartate + proton + hydrogenphosphate  (cytosol)
   Genes: 1169299.3.1745_5.peg

3. Dihydroorotase, EC 3.5.2.3
   (S)-dihydroorotate + Water <=> N-Carbamoyl-L-aspartate + proton  (cytosol)
   Genes: 1169299.3.1744_6.peg

4. CTP Synthase (Glutamine), EC 6.3.4.2
   ATP + L-glutamine + Water + UTP => ADP + CTP + L-glutamate + 2 proton + hydrogenphosphate  (cytosol)
   Genes: 1169299.3.1187_19.peg

5. Fumarate dependent DHORD, EC 1.3.98.1
   (S)-dihydroorotate + Fumarate => Orotate + Succinate  (cytosol)
   Genes: 1169299.3.2410_8.peg or 1169299.3.299_9.peg

6. Orotidine-5-phosphate pyrophosphate phosphoribosyltransferase, EC 2.4.2.10
   Orotate + 5-Phospho-alpha-D-ribose 1-diphosphate => Orotidine 5-phosphate + Diphosphate  (cytosol)
   Genes: 1169299.3.1738_13.peg

7. Orotidine-5-Phosphate Decarboxylase, EC 4.1.1.23
   proton + Orotidine 5-phosphate => Carbon dioxide + UMP  (cytosol)
   Genes: 1169299.3.1739_14.peg

8. Uridine Kinase (ATP:Uridine), EC 2.7.1.213, 2.7.1.48
   ATP + Uridine => ADP + proton + UMP  (cytosol)
   Genes: WO5_RS08205

9. cytidine kinase (dCTP:Cytidine), EC 2.7.1.48
   Cytidine + dCTP => CMP + dCDP + proton  (cytosol)
   Genes: WO5_RS08205

10. cytidine kinase (dUTP:Cytidine), EC 2.7.1.48
   Cytidine + dUTP => CMP + dUDP + proton  (cytosol)
   Genes: WO5_RS08205

11. cytidine kinase (dATP:Cytidine), EC 2.7.1.48
   Cytidine + dATP => CMP + dADP + proton  (cytosol)
   Genes: WO5_RS08205

12. cytidine kinase (dGTP:Cytidine), EC 2.7.1.48
   Cytidine + dGTP => CMP + dGDP + proton  (cytosol)
   Genes: WO5_RS08205

13. cytidine kinase (dTTP:Cytidine), EC 2.7.1.48
   Cytidine + dTTP => CMP + dTDP + proton  (cytosol)
   Genes: WO5_RS08205

14. uridine kinase (GTP:Uridine), EC 2.7.1.48
   GTP + Uridine => GDP + proton + UMP  (cytosol)
   Genes: WO5_RS08205

15. uridine kinase (ITP:Uridine), EC 2.7.1.48
   ITP(3-) + Uridine => proton + IDP(3-) + UMP  (cytosol)
   Genes: WO5_RS08205

16. uridine kinase (UTP:Uridine), EC 2.7.1.48
   Uridine + UTP => proton + UDP + UMP  (cytosol)
   Genes: WO5_RS08205

17. uridine kinase (dCTP:Uridine), EC 2.7.1.48
   dCTP + Uridine => dCDP + proton + UMP  (cytosol)
   Genes: WO5_RS08205

18. uridine kinase (dUTP:Uridine), EC 2.7.1.48
   dUTP + Uridine => dUDP + proton + UMP  (cytosol)
   Genes: WO5_RS08205

19. uridine kinase (dATP:Uridine), EC 2.7.1.48
   dATP + Uridine => dADP + proton + UMP  (cytosol)
   Genes: WO5_RS08205

20. uridine kinase (dGTP:Uridine), EC 2.7.1.48
   dGTP + Uridine => dGDP + proton + UMP  (cytosol)
   Genes: WO5_RS08205

21. uridine kinase (dTTP:Uridine), EC 2.7.1.48
   dTTP + Uridine => dTDP + proton + UMP  (cytosol)
   Genes: WO5_RS08205

22. yUMP synthetase, EC 4.2.1.70
   alpha-D-Ribose 5-phosphate + uracil <=> Water + Pseudouridine 5-phosphate  (cytosol)
   Genes: (WO5_RS10960 and (WO5_RS05185 or WO5_RS18490)) or (WO5_RS13075 and WO5_RS12215 and WO5_RS07475 and unknown genes

Genes: 1169299.3.1745_5.peg, 1169299.3.1742_1.peg, 1169299.3.1743_4.peg, 1169299.3.1187_19.peg, 1169299.3.2410_8.peg, 1169299.3.299_9.peg, 1169299.3.1744_6.peg, 1169299.3.1739_14.peg, 1169299.3.1738_13.peg, WO5_RS08205, WO5_RS10960, WO5_RS05185, WO5_RS18490, WO5_RS13075, WO5_RS12215, WO5_RS07475

Subsystem: Pyrimidine synthesis